One subsystem of AGORA2 Escherichia coli TW10598, a genome-scale metabolic model of Escherichia coli TW10598, version 2.01: 1143 reactions (part 5 of 6).

reaction | equation | compartment | EC | gene rule | PMID
Mn2+ diffusion extracellular to periplasm | Mn2+ [extracellular space] ⇌ Mn2+ [periplasm] | several | - | - | -
manganese transport in via proton symport, periplasmatic | proton [periplasm] + Mn2+ [periplasm] → proton [cytosol] + Mn2+ [cytosol] | several | - | - | -
D-Mannitol diffusion extracellular to periplasm | D-Mannitol [extracellular space] ⇌ D-Mannitol [periplasm] | several | - | - | -
mannitol transport via PEP:Pyr PTS, periplasmatic | D-Mannitol [periplasm] + Phosphoenolpyruvate [cytosol] → D-Mannitol 1-phosphate [cytosol] + Pyruvate [cytosol] | several | - | - | -
3-(n-Morpholino)Propanesulfonic Acid diffusion extracellular to periplasm | 3-(n-Morpholino)Propanesulfonic Acid [extracellular space] ⇌ 3-(n-Morpholino)Propanesulfonic Acid [periplasm] | several | - | - | -
MOPS transport via ABC system, periplasmatic | ATP [cytosol] + Water [cytosol] + 3-(n-Morpholino)Propanesulfonic Acid [periplasm] → ADP [cytosol] + proton [cytosol] + 3-(n-Morpholino)Propanesulfonic Acid [cytosol] + hydrogenphosphate [cytosol] | several | - | - | -
Menaquinone 7 secretion, periplasmatic | Menaquinone 7 [cytosol] → Menaquinone 7 [periplasm] | several | - | - | -
Menaquinone 7 diffusion extracellular to periplasm | Menaquinone 7 [extracellular space] ⇌ Menaquinone 7 [periplasm] | several | - | - | -
Morphine 3-Glucuronide diffusion extracellular to periplasm | Morphine 3-Glucuronide [extracellular space] ⇌ Morphine 3-Glucuronide [periplasm] | several | - | - | -
Glucuronate transport in via proton symport Morphine 3-Glucuronide, periplasmatic | proton [periplasm] + Morphine 3-Glucuronide [periplasm] → proton [cytosol] + Morphine 3-Glucuronide [cytosol] | several | - | - | -
Morphine 6-Glucuronide diffusion extracellular to periplasm | Morphine 6-Glucuronide [extracellular space] ⇌ Morphine 6-Glucuronide [periplasm] | several | - | - | -
Glucuronate transport in via proton symport Morphine 6-Glucuronide, periplasmatic | proton [periplasm] + Morphine 6-Glucuronide [periplasm] → proton [cytosol] + Morphine 6-Glucuronide [cytosol] | several | - | - | -
beta-glucuronidase reaction product export Morphine, periplasmatic | Morphine [cytosol] → Morphine [periplasm] | several | - | - | -
Morphine diffusion extracellular to periplasm | Morphine [extracellular space] ⇌ Morphine [periplasm] | several | - | - | -
methanesulfonate diffusion extracellular to periplasm | methanesulfonate [extracellular space] ⇌ methanesulfonate [periplasm] | several | - | - | -
methanesulfonate transport via ABC system (periplasm), periplasmatic | ATP [cytosol] + Water [cytosol] + methanesulfonate [periplasm] → ADP [cytosol] + proton [cytosol] + methanesulfonate [cytosol] + hydrogenphosphate [cytosol] | several | - | - | -
Transport of Thf, Extracellular , periplasmatic | 5-Methyltetrahydrofolate [cytosol] → 5-Methyltetrahydrofolate [periplasm] | several | - | - | -
Metronidazole Beta-D-Glucuronide diffusion extracellular to periplasm | Metronidazole Beta-D-Glucuronide [extracellular space] ⇌ Metronidazole Beta-D-Glucuronide [periplasm] | several | - | - | -
Glucuronate transport in via proton symport Metronidazole Beta-D-Glucuronide, periplasmatic | proton [periplasm] + Metronidazole Beta-D-Glucuronide [periplasm] → proton [cytosol] + Metronidazole Beta-D-Glucuronide [cytosol] | several | - | - | -
beta-glucuronidase reaction product export Metronidazole, periplasmatic | Metronidazole [cytosol] → Metronidazole [periplasm] | several | - | - | -
Metronidazole diffusion extracellular to periplasm | Metronidazole [extracellular space] ⇌ Metronidazole [periplasm] | several | - | - | -
Sodium diffusion extracellular to periplasm | Sodium [extracellular space] ⇌ Sodium [periplasm] | several | - | - | -
Nicotinic acid transport by proton symport reversible, periplasmatic | proton [cytosol] + Nicotinate [cytosol] ⇌ proton [periplasm] + Nicotinate [periplasm] | several | - | - | -
Nicotinate diffusion extracellular to periplasm | Nicotinate [extracellular space] ⇌ Nicotinate [periplasm] | several | - | - | -
Sodium Proton Antiporter (H:Na Is 1:1), periplasmatic | proton [periplasm] + Sodium [cytosol] ⇌ proton [cytosol] + Sodium [periplasm] | several | - | - | -
Nicotinamide transport by proton symport reversible, periplasmatic | proton [cytosol] + Nicotinamide [cytosol] ⇌ proton [periplasm] + Nicotinamide [periplasm] | several | - | - | -
Nicotinamide diffusion extracellular to periplasm | Nicotinamide [extracellular space] ⇌ Nicotinamide [periplasm] | several | - | - | -
Nitrosochloramphenicol diffusion extracellular to periplasm | Nitrosochloramphenicol [extracellular space] ⇌ Nitrosochloramphenicol [periplasm] | several | - | - | -
Transport of Ammonium ion, periplasmatic | Ammonium [periplasm] ⇌ Ammonium [cytosol] | several | - | - | -
Ammonium diffusion extracellular to periplasm | Ammonium [extracellular space] ⇌ Ammonium [periplasm] | several | - | - | -
NMN diffusion extracellular to periplasm | NMN [extracellular space] ⇌ NMN [periplasm] | several | - | - | -
NMN permease, periplasmatic | NMN [periplasm] → NMN [cytosol] | several | - | - | -
Nitrite diffusion extracellular to periplasm | Nitrite [extracellular space] ⇌ Nitrite [periplasm] | several | - | - | -
nitrite transport in via proton symport, irreversible, periplasmatic | proton [periplasm] + Nitrite [periplasm] → proton [cytosol] + Nitrite [cytosol] | several | - | - | -
nitrate transport in via nitrite antiport, periplasmatic | Nitrite [cytosol] + Nitrate [periplasm] → Nitrite [periplasm] + Nitrate [cytosol] | several | - | - | -
Nitrate diffusion extracellular to periplasm | Nitrate [extracellular space] ⇌ Nitrate [periplasm] | several | - | - | -
nitrate transport via ABC system, periplasmatic | ATP [cytosol] + Water [cytosol] + Nitrate [periplasm] → ADP [cytosol] + proton [cytosol] + Nitrate [cytosol] + hydrogenphosphate [cytosol] | several | 3.6.3.26 | - | -
Nisoldipine (M5) Glucuronide diffusion extracellular to periplasm | Nisoldipine (M5) Glucuronide [extracellular space] ⇌ Nisoldipine (M5) Glucuronide [periplasm] | several | - | - | -
Glucuronate transport in via proton symport Nisoldipine (M5) Glucuronide, periplasmatic | proton [periplasm] + Nisoldipine (M5) Glucuronide [periplasm] → proton [cytosol] + Nisoldipine (M5) Glucuronide [cytosol] | several | - | - | -
beta-glucuronidase reaction product export Nisoldipine (M5), periplasmatic | Nisoldipine (M5) [cytosol] → Nisoldipine (M5) [periplasm] | several | - | - | -
Nisoldipine (M5) diffusion extracellular to periplasm | Nisoldipine (M5) [extracellular space] ⇌ Nisoldipine (M5) [periplasm] | several | - | - | -
Norverapamil Glucuronide diffusion extracellular to periplasm | Norverapamil Glucuronide [extracellular space] ⇌ Norverapamil Glucuronide [periplasm] | several | - | - | -
Glucuronate transport in via proton symport Norverapamil Glucuronide, periplasmatic | proton [periplasm] + Norverapamil Glucuronide [periplasm] → proton [cytosol] + Norverapamil Glucuronide [cytosol] | several | - | - | -
Norverapamil diffusion extracellular to periplasm | Norverapamil [extracellular space] ⇌ Norverapamil [periplasm] | several | - | - | -
Nitrazepam, Benzalin, Neozepam diffusion extracellular to periplasm | Nitrazepam, Benzalin, Neozepam [extracellular space] ⇌ Nitrazepam, Benzalin, Neozepam [periplasm] | several | - | - | -
N-Hydroxylated Phenacetin Glucuronide diffusion extracellular to periplasm | N-Hydroxylated Phenacetin Glucuronide [extracellular space] ⇌ N-Hydroxylated Phenacetin Glucuronide [periplasm] | several | - | - | -
Glucuronate transport in via proton symport N-Hydroxylated Phenacetin Glucuronide, periplasmatic | N-Hydroxylated Phenacetin Glucuronide [periplasm] + proton [periplasm] → N-Hydroxylated Phenacetin Glucuronide [cytosol] + proton [cytosol] | several | - | - | -
beta-glucuronidase reaction product export N-Hydroxylated Phenacetin, periplasmatic | N-Hydroxylated Phenacetin [cytosol] → N-Hydroxylated Phenacetin [periplasm] | several | - | - | -
N-Hydroxylated Phenacetin diffusion extracellular to periplasm | N-Hydroxylated Phenacetin [extracellular space] ⇌ N-Hydroxylated Phenacetin [periplasm] | several | - | - | -
O2 transport in via diffusion, periplasmatic | O2 [periplasm] → O2 [cytosol] | several | - | - | -
O2 diffusion extracellular to periplasm | O2 [extracellular space] ⇌ O2 [periplasm] | several | - | - | -
octadecanoate (n-C18:0) diffusion extracellular to periplasm | octadecanoate (n-C18:0) [extracellular space] ⇌ octadecanoate (n-C18:0) [periplasm] | several | - | - | -
Octadecanoate transport via proton symport, periplasmatic | proton [periplasm] + octadecanoate (n-C18:0) [periplasm] → proton [cytosol] + octadecanoate (n-C18:0) [cytosol] | several | - | - | -
O-Desmethylepigalantamine Glucuronide diffusion extracellular to periplasm | O-Desmethylepigalantamine Glucuronide [extracellular space] ⇌ O-Desmethylepigalantamine Glucuronide [periplasm] | several | - | - | -
Glucuronate transport in via proton symport O-Desmethylepigalantamine Glucuronide, periplasmatic | proton [periplasm] + O-Desmethylepigalantamine Glucuronide [periplasm] → proton [cytosol] + O-Desmethylepigalantamine Glucuronide [cytosol] | several | - | - | -
beta-glucuronidase reaction product export O-Desmethylepigalantamine, periplasmatic | O-Desmethylepigalantamine [cytosol] → O-Desmethylepigalantamine [periplasm] | several | - | - | -
O-Desmethylepigalantamine diffusion extracellular to periplasm | O-Desmethylepigalantamine [extracellular space] ⇌ O-Desmethylepigalantamine [periplasm] | several | - | - | -
O-Desmethylgalantamine Glucuronide diffusion extracellular to periplasm | O-Desmethylgalantamine Glucuronide [extracellular space] ⇌ O-Desmethylgalantamine Glucuronide [periplasm] | several | - | - | -
Glucuronate transport in via proton symport O-Desmethylgalantamine Glucuronide, periplasmatic | proton [periplasm] + O-Desmethylgalantamine Glucuronide [periplasm] → proton [cytosol] + O-Desmethylgalantamine Glucuronide [cytosol] | several | - | - | -
beta-glucuronidase reaction product export O-Desmethylgalantamine, periplasmatic | O-Desmethylgalantamine [cytosol] → O-Desmethylgalantamine [periplasm] | several | - | - | -
O-Desmethylgalantamine diffusion extracellular to periplasm | O-Desmethylgalantamine [extracellular space] ⇌ O-Desmethylgalantamine [periplasm] | several | - | - | -
Etravarine Monohydroxylated Glucuronide (M7) diffusion extracellular to periplasm | Etravarine Monohydroxylated Glucuronide (M7) [extracellular space] ⇌ Etravarine Monohydroxylated Glucuronide (M7) [periplasm] | several | - | - | -
Glucuronate transport in via proton symport Etravarine Monohydroxylated Glucuronide (M7), periplasmatic | proton [periplasm] + Etravarine Monohydroxylated Glucuronide (M7) [periplasm] → proton [cytosol] + Etravarine Monohydroxylated Glucuronide (M7) [cytosol] | several | - | - | -
beta-glucuronidase reaction product export Etravarine Monohydroxylated (M1  M2  M3), periplasmatic | Etravarine Monohydroxylated (M1, M2, M3) [cytosol] → Etravarine Monohydroxylated (M1, M2, M3) [periplasm] | several | - | - | -
Etravarine Monohydroxylated (M1, M2, M3) diffusion extracellular to periplasm | Etravarine Monohydroxylated (M1, M2, M3) [extracellular space] ⇌ Etravarine Monohydroxylated (M1, M2, M3) [periplasm] | several | - | - | -
Phenobarbital O-Glucuronide diffusion extracellular to periplasm | Phenobarbital O-Glucuronide [extracellular space] ⇌ Phenobarbital O-Glucuronide [periplasm] | several | - | - | -
Glucuronate transport in via proton symport Phenobarbital O-Glucuronide, periplasmatic | proton [periplasm] + Phenobarbital O-Glucuronide [periplasm] → proton [cytosol] + Phenobarbital O-Glucuronide [cytosol] | several | - | - | -
beta-glucuronidase reaction product export P-Hydroxyphenobarbital, periplasmatic | P-Hydroxyphenobarbital [cytosol] → P-Hydroxyphenobarbital [periplasm] | several | - | - | -
P-Hydroxyphenobarbital diffusion extracellular to periplasm | P-Hydroxyphenobarbital [extracellular space] ⇌ P-Hydroxyphenobarbital [periplasm] | several | - | - | -
phenylacetate diffusion extracellular to periplasm | phenylacetate [extracellular space] ⇌ phenylacetate [periplasm] | several | - | - | -
phenylacetate transport in via proton symporter, periplasmatic | proton [periplasm] + phenylacetate [periplasm] ⇌ proton [cytosol] + phenylacetate [cytosol] | several | - | - | -
Lead diffusion extracellular to periplasm | Lead [extracellular space] ⇌ Lead [periplasm] | several | - | - | -
Lead (Pb+2) ABC transporter, periplasmatic | ATP [cytosol] + Water [cytosol] + Lead [cytosol] → ADP [cytosol] + proton [cytosol] + Lead [periplasm] + hydrogenphosphate [cytosol] | several | - | - | -
p-Cresol diffusion extracellular to periplasm | p-Cresol [extracellular space] ⇌ p-Cresol [periplasm] | several | - | - | -
p-cresol transport via proton symport, periplasmatic | proton [periplasm] + p-Cresol [periplasm] ⇌ proton [cytosol] + p-Cresol [cytosol] | several | - | - | -
Protoheme diffusion extracellular to periplasm | Protoheme [extracellular space] ⇌ Protoheme [periplasm] | several | - | - | -
Heme transport via ABC system, periplasmatic | ATP [cytosol] + Water [cytosol] + Protoheme [periplasm] → ADP [cytosol] + proton [cytosol] + Protoheme [cytosol] + hydrogenphosphate [cytosol] | several | - | - | -
L-phenylalanine diffusion extracellular to periplasm | L-phenylalanine [extracellular space] ⇌ L-phenylalanine [periplasm] | several | - | - | -
L-phenylalanine transport via proton symport, periplasmatic | proton [periplasm] + L-phenylalanine [periplasm] → proton [cytosol] + L-phenylalanine [cytosol] | several | - | - | -
Transport of L-Phenylalanine  via Diffusion, periplasmatic | L-phenylalanine [periplasm] ⇌ L-phenylalanine [cytosol] | several | - | - | -
3-(3-Hydroxyphenyl)Propionate Glucuronide diffusion extracellular to periplasm | 3-(3-Hydroxyphenyl)Propionate Glucuronide [extracellular space] ⇌ 3-(3-Hydroxyphenyl)Propionate Glucuronide [periplasm] | several | - | - | -
Glucuronate transport in via proton symport 3-(3-Hydroxyphenyl)Propionate Glucuronide, periplasmatic | proton [periplasm] + 3-(3-Hydroxyphenyl)Propionate Glucuronide [periplasm] → proton [cytosol] + 3-(3-Hydroxyphenyl)Propionate Glucuronide [cytosol] | several | - | - | -
beta-glucuronidase reaction product export 3-(3-hydroxyphenyl)propionate, periplasmatic | p-hydroxyphenylpropionic acid [cytosol] → p-hydroxyphenylpropionic acid [periplasm] | several | - | - | -
p-hydroxyphenylpropionic acid diffusion extracellular to periplasm | p-hydroxyphenylpropionic acid [extracellular space] ⇌ p-hydroxyphenylpropionic acid [periplasm] | several | - | - | -
Phenacetin Glucuronide diffusion extracellular to periplasm | Phenacetin Glucuronide [extracellular space] ⇌ Phenacetin Glucuronide [periplasm] | several | - | - | -
Glucuronate transport in via proton symport Phenacetin Glucuronide, periplasmatic | proton [periplasm] + Phenacetin Glucuronide [periplasm] → proton [cytosol] + Phenacetin Glucuronide [cytosol] | several | - | - | -
Pimelate diffusion extracellular to periplasm | Pimelate [extracellular space] ⇌ Pimelate [periplasm] | several | - | - | -
pimelate transport via diffusion, reversible, periplasmatic | Pimelate [periplasm] ⇌ Pimelate [cytosol] | several | - | - | -
phosphate transport via ABC system, periplasmatic | ATP [cytosol] + Water [cytosol] + hydrogenphosphate [periplasm] → ADP [cytosol] + proton [cytosol] + 2 hydrogenphosphate [cytosol] | several | - | - | -
PIt6b irreversible, periplasmatic | proton [periplasm] + hydrogenphosphate [periplasm] → proton [cytosol] + hydrogenphosphate [cytosol] | several | - | - | -
PIt7ir, periplasmatic | 3 Sodium [periplasm] + hydrogenphosphate [periplasm] → 3 Sodium [cytosol] + hydrogenphosphate [cytosol] | several | - | - | -
hydrogenphosphate diffusion extracellular to periplasm | hydrogenphosphate [extracellular space] ⇌ hydrogenphosphate [periplasm] | several | - | - | -
(R)-Pantothenate diffusion extracellular to periplasm | (R)-Pantothenate [extracellular space] ⇌ (R)-Pantothenate [periplasm] | several | - | - | -
Pantothenate sodium symporter, periplasmatic | Sodium [periplasm] + (R)-Pantothenate [periplasm] → Sodium [cytosol] + (R)-Pantothenate [cytosol] | several | - | - | -
Propionate transport via proton symport reversible, periplasmatic | proton [cytosol] + Propionate [cytosol] ⇌ proton [periplasm] + Propionate [periplasm] | several | - | - | -
propionate diffusion extracellular to periplasm | Propionate [extracellular space] ⇌ Propionate [periplasm] | several | - | - | -
Diphosphate export via proton symport, periplasmatic | proton [cytosol] + Diphosphate [cytosol] → proton [periplasm] + Diphosphate [periplasm] | several | - | - | -
Diphosphate diffusion extracellular to periplasm | Diphosphate [extracellular space] ⇌ Diphosphate [periplasm] | several | - | - | -
Phenylpropanoate diffusion extracellular to periplasm | Phenylpropanoate [extracellular space] ⇌ Phenylpropanoate [periplasm] | several | - | - | -
3-phenylpropionate transport via proton symport, reversible, periplasmatic | proton [periplasm] + Phenylpropanoate [periplasm] ⇌ proton [cytosol] + Phenylpropanoate [cytosol] | several | - | - | -
Probenecid Acyl Beta-D-Glucuronide diffusion extracellular to periplasm | Probenecid Acyl Beta-D-Glucuronide [extracellular space] ⇌ Probenecid Acyl Beta-D-Glucuronide [periplasm] | several | - | - | -
Glucuronate transport in via proton symport Probenecid Acyl Beta-D-Glucuronide, periplasmatic | proton [periplasm] + Probenecid Acyl Beta-D-Glucuronide [periplasm] → proton [cytosol] + Probenecid Acyl Beta-D-Glucuronide [cytosol] | several | - | - | -
beta-glucuronidase reaction product export Probenecid, periplasmatic | Probenecid [cytosol] → Probenecid [periplasm] | several | - | - | -
Probenecid diffusion extracellular to periplasm | Probenecid [extracellular space] ⇌ Probenecid [periplasm] | several | - | - | -
Prontosil Glucuronide diffusion extracellular to periplasm | Prontosil Glucuronide [extracellular space] ⇌ Prontosil Glucuronide [periplasm] | several | - | - | -
Glucuronate transport in via proton symport Prontosil Glucuronide, periplasmatic | proton [periplasm] + Prontosil Glucuronide [periplasm] → proton [cytosol] + Prontosil Glucuronide [cytosol] | several | - | - | -
beta-glucuronidase reaction product export Prontosil, periplasmatic | Prontosil [cytosol] → Prontosil [periplasm] | several | - | - | -
Prontosil diffusion extracellular to periplasm | Prontosil [extracellular space] ⇌ Prontosil [periplasm] | several | - | - | -
Propranolol Glucuronide diffusion extracellular to periplasm | Propranolol Glucuronide [extracellular space] ⇌ Propranolol Glucuronide [periplasm] | several | - | - | -
Glucuronate transport in via proton symport Propranolol Glucuronide, periplasmatic | proton [periplasm] + Propranolol Glucuronide [periplasm] → proton [cytosol] + Propranolol Glucuronide [cytosol] | several | - | - | -
beta-glucuronidase reaction product export Propranolol, periplasmatic | Propranolol [cytosol] → Propranolol [periplasm] | several | - | - | -
Propranolol diffusion extracellular to periplasm | Propranolol [extracellular space] ⇌ Propranolol [periplasm] | several | - | - | -
L-proline diffusion extracellular to periplasm | L-proline [extracellular space] ⇌ L-proline [periplasm] | several | - | - | -
Transport of Proline via Pat4, periplasmatic | L-proline [periplasm] ⇌ L-proline [cytosol] | several | - | - | -
L-proline transport via ABC system, periplasmatic | ATP [cytosol] + Water [cytosol] + L-proline [periplasm] → ADP [cytosol] + proton [cytosol] + hydrogenphosphate [cytosol] + L-proline [cytosol] | several | - | - | -
L proline transport in via proton symport, periplasmatic | proton [periplasm] + L-proline [periplasm] → proton [cytosol] + L-proline [cytosol] | several | - | - | -
Na+/Proline-L Symporter, periplasmatic | Sodium [periplasm] + L-proline [periplasm] → Sodium [cytosol] + L-proline [cytosol] | several | - | - | -
Paroxetine Mii Glucuronide diffusion extracellular to periplasm | Paroxetine Mii Glucuronide [extracellular space] ⇌ Paroxetine Mii Glucuronide [periplasm] | several | - | - | -
Glucuronate transport in via proton symport Paroxetine Mii Glucuronide, periplasmatic | proton [periplasm] + Paroxetine Mii Glucuronide [periplasm] → proton [cytosol] + Paroxetine Mii Glucuronide [cytosol] | several | - | - | -
beta-glucuronidase reaction product export Paroxetine Mii, periplasmatic | Paroxetine Mii [cytosol] → Paroxetine Mii [periplasm] | several | - | - | -
Paroxetine Mii diffusion extracellular to periplasm | Paroxetine Mii [extracellular space] ⇌ Paroxetine Mii [periplasm] | several | - | - | -
Paroxetine Mi Glucuronide diffusion extracellular to periplasm | Paroxetine Mi Glucuronide [extracellular space] ⇌ Paroxetine Mi Glucuronide [periplasm] | several | - | - | -
Glucuronate transport in via proton symport Paroxetine Mi Glucuronide, periplasmatic | proton [periplasm] + Paroxetine Mi Glucuronide [periplasm] → proton [cytosol] + Paroxetine Mi Glucuronide [cytosol] | several | - | - | -
beta-glucuronidase reaction product export Paroxetine Mi, periplasmatic | Paroxetine Mi [cytosol] → Paroxetine Mi [periplasm] | several | - | - | -
Paroxetine Mi diffusion extracellular to periplasm | Paroxetine Mi [extracellular space] ⇌ Paroxetine Mi [periplasm] | several | - | - | -
pitavastatin-glucuronide diffusion extracellular to periplasm | pitavastatin-glucuronide [extracellular space] ⇌ pitavastatin-glucuronide [periplasm] | several | - | - | -
Glucuronate transport in via proton symport pitavastatin-glucuronide, periplasmatic | proton [periplasm] + pitavastatin-glucuronide [periplasm] → proton [cytosol] + pitavastatin-glucuronide [cytosol] | several | - | - | -
beta-glucuronidase reaction product export pitavastatin, periplasmatic | pitavastatin [cytosol] → pitavastatin [periplasm] | several | - | - | -
pitavastatin diffusion extracellular to periplasm | pitavastatin [extracellular space] ⇌ pitavastatin [periplasm] | several | - | - | -
pravastatin glucuronide diffusion extracellular to periplasm | pravastatin glucuronide [extracellular space] ⇌ pravastatin glucuronide [periplasm] | several | - | - | -
Glucuronate transport in via proton symport pravastatin glucuronide, periplasmatic | proton [periplasm] + pravastatin glucuronide [periplasm] → proton [cytosol] + pravastatin glucuronide [cytosol] | several | - | - | -
beta-glucuronidase reaction product export pravastatin, periplasmatic | pravastatin [cytosol] → pravastatin [periplasm] | several | - | - | -
pravastatin diffusion extracellular to periplasm | pravastatin [extracellular space] ⇌ pravastatin [periplasm] | several | - | - | -
Pyridoxamine diffusion extracellular to periplasm | Pyridoxamine [extracellular space] ⇌ Pyridoxamine [periplasm] | several | - | - | -
Pyridoxamine transport via ECF transporter, periplasmatic | ATP [cytosol] + Water [cytosol] + Pyridoxamine [periplasm] → ADP [cytosol] + proton [cytosol] + hydrogenphosphate [cytosol] + Pyridoxamine [cytosol] | several | - | - | -
Pyridoxine diffusion extracellular to periplasm | Pyridoxine [extracellular space] ⇌ Pyridoxine [periplasm] | several | - | - | -
Pyridoxine transport via ECF transporter, periplasmatic | ATP [cytosol] + Water [cytosol] + Pyridoxine [periplasm] → ADP [cytosol] + proton [cytosol] + hydrogenphosphate [cytosol] + Pyridoxine [cytosol] | several | - | - | -
Pyridoxal diffusion extracellular to periplasm | Pyridoxal [extracellular space] ⇌ Pyridoxal [periplasm] | several | - | - | -
Pyridoxal transport via ECF transporter, periplasmatic | ATP [cytosol] + Water [cytosol] + Pyridoxal [periplasm] → ADP [cytosol] + proton [cytosol] + hydrogenphosphate [cytosol] + Pyridoxal [cytosol] | several | - | - | -
Ubiquinone-8 diffusion extracellular to periplasm | Ubiquinone-8 [extracellular space] ⇌ Ubiquinone-8 [periplasm] | several | - | - | -
Lactam N-Glucuronide Of R406 diffusion extracellular to periplasm | Lactam N-Glucuronide Of R406 [extracellular space] ⇌ Lactam N-Glucuronide Of R406 [periplasm] | several | - | - | -
Glucuronate transport in via proton symport Lactam N-Glucuronide Of R406, periplasmatic | proton [periplasm] + Lactam N-Glucuronide Of R406 [periplasm] → proton [cytosol] + Lactam N-Glucuronide Of R406 [cytosol] | several | - | - | -
beta-glucuronidase reaction product export R406, periplasmatic | R406 [cytosol] → R406 [periplasm] | several | - | - | -
R406 diffusion extracellular to periplasm | R406 [extracellular space] ⇌ R406 [periplasm] | several | - | - | -
Glucuronide R529 diffusion extracellular to periplasm | Glucuronide R529 [extracellular space] ⇌ Glucuronide R529 [periplasm] | several | - | - | -
Glucuronate transport in via proton symport Glucuronide R529, periplasmatic | proton [periplasm] + Glucuronide R529 [periplasm] → proton [cytosol] + Glucuronide R529 [cytosol] | several | - | - | -
beta-glucuronidase reaction product export R529, periplasmatic | R529 [cytosol] → R529 [periplasm] | several | - | - | -
R529 diffusion extracellular to periplasm | R529 [extracellular space] ⇌ R529 [periplasm] | several | - | - | -
R788 (Fostamatinib) diffusion extracellular to periplasm | R788 (Fostamatinib) [extracellular space] ⇌ R788 (Fostamatinib) [periplasm] | several | - | - | -
regorafenib-N-?î?Ö-glucuronide diffusion extracellular to periplasm | regorafenib-N-ß-glucuronide [extracellular space] ⇌ regorafenib-N-ß-glucuronide [periplasm] | several | - | - | -
Glucuronate transport in via proton symport regorafenib-glucuronide, periplasmatic | proton [periplasm] + regorafenib-N-ß-glucuronide [periplasm] → proton [cytosol] + regorafenib-N-ß-glucuronide [cytosol] | several | - | - | -
beta-glucuronidase reaction product export regorafenib, periplasmatic | Regorafenib [cytosol] → Regorafenib [periplasm] | several | - | - | -
Regorafenib diffusion extracellular to periplasm | Regorafenib [extracellular space] ⇌ Regorafenib [periplasm] | several | - | - | -
Repaglinide Acyl-Beta-D-Glucuronide diffusion extracellular to periplasm | Repaglinide Acyl-Beta-D-Glucuronide [extracellular space] ⇌ Repaglinide Acyl-Beta-D-Glucuronide [periplasm] | several | - | - | -
Glucuronate transport in via proton symport Repaglinide Acyl-Beta-D-Glucuronide, periplasmatic | proton [periplasm] + Repaglinide Acyl-Beta-D-Glucuronide [periplasm] → proton [cytosol] + Repaglinide Acyl-Beta-D-Glucuronide [cytosol] | several | - | - | -
beta-glucuronidase reaction product export Repaglinide, periplasmatic | Repaglinide [cytosol] → Repaglinide [periplasm] | several | - | - | -
Repaglinide diffusion extracellular to periplasm | Repaglinide [extracellular space] ⇌ Repaglinide [periplasm] | several | - | - | -
Riboflavin diffusion extracellular to periplasm | Riboflavin [extracellular space] ⇌ Riboflavin [periplasm] | several | - | - | -
riboflavin transport in via proton symport reversible, periplasmatic | proton [periplasm] + Riboflavin [periplasm] ⇌ proton [cytosol] + Riboflavin [cytosol] | several | - | - | -
D-ribose diffusion extracellular to periplasm | D-ribose [extracellular space] ⇌ D-ribose [periplasm] | several | - | - | -
D-ribose transport via ABC system, periplasmatic | ATP [cytosol] + Water [cytosol] + D-ribose [periplasm] → ADP [cytosol] + proton [cytosol] + hydrogenphosphate [cytosol] + D-ribose [cytosol] | several | 3.6.3.17 | - | -
D-ribose transport out via ABC system, periplasmatic | ATP [cytosol] + Water [cytosol] + D-ribose [cytosol] → ADP [cytosol] + proton [cytosol] + hydrogenphosphate [cytosol] + D-ribose [periplasm] | several | - | - | -
L-Rhamnose diffusion extracellular to periplasm | L-Rhamnose [extracellular space] ⇌ L-Rhamnose [periplasm] | several | - | - | -
L-rhamnose transport via proton symport, periplasmatic | proton [periplasm] + L-Rhamnose [periplasm] ⇌ proton [cytosol] + L-Rhamnose [cytosol] | several | - | - | -
SKF 104557 Carbamyl Glucuronide diffusion extracellular to periplasm | SKF 104557 Carbamyl Glucuronide [extracellular space] ⇌ SKF 104557 Carbamyl Glucuronide [periplasm] | several | - | - | -
Glucuronate transport in via proton symport SKF 104557 Carbamyl Glucuronide, periplasmatic | proton [periplasm] + SKF 104557 Carbamyl Glucuronide [periplasm] → proton [cytosol] + SKF 104557 Carbamyl Glucuronide [cytosol] | several | - | - | -
beta-glucuronidase reaction product export SKF 104557  (N-Despropyl Ropinirole), periplasmatic | SKF 104557 (N-Despropyl Ropinirole) [cytosol] → SKF 104557 (N-Despropyl Ropinirole) [periplasm] | several | - | - | -
SKF 104557  (N-Despropyl Ropinirole) diffusion extracellular to periplasm | SKF 104557 (N-Despropyl Ropinirole) [extracellular space] ⇌ SKF 104557 (N-Despropyl Ropinirole) [periplasm] | several | - | - | -
SKF 96990 Glucuronide diffusion extracellular to periplasm | SKF 96990 Glucuronide [extracellular space] ⇌ SKF 96990 Glucuronide [periplasm] | several | - | - | -
Glucuronate transport in via proton symport SKF 96990 Glucuronide, periplasmatic | proton [periplasm] + SKF 96990 Glucuronide [periplasm] → proton [cytosol] + SKF 96990 Glucuronide [cytosol] | several | - | - | -
beta-glucuronidase reaction product export SKF 96990, periplasmatic | SKF 96990 [cytosol] → SKF 96990 [periplasm] | several | - | - | -
SKF 96990 diffusion extracellular to periplasm | SKF 96990 [extracellular space] ⇌ SKF 96990 [periplasm] | several | - | - | -
SKF 89124 Glucuronide diffusion extracellular to periplasm | SKF 89124 Glucuronide [extracellular space] ⇌ SKF 89124 Glucuronide [periplasm] | several | - | - | -
Glucuronate transport in via proton symport SKF 89124 Glucuronide, periplasmatic | proton [periplasm] + SKF 89124 Glucuronide [periplasm] → proton [cytosol] + SKF 89124 Glucuronide [cytosol] | several | - | - | -
beta-glucuronidase reaction product export Hydroxy Ropinirole, periplasmatic | Hydroxy Ropinirole [cytosol] → Hydroxy Ropinirole [periplasm] | several | - | - | -
Hydroxy Ropinirole diffusion extracellular to periplasm | Hydroxy Ropinirole [extracellular space] ⇌ Hydroxy Ropinirole [periplasm] | several | - | - | -
rosuvastatin-glucuronide diffusion extracellular to periplasm | rosuvastatin-glucuronide [extracellular space] ⇌ rosuvastatin-glucuronide [periplasm] | several | - | - | -
Glucuronate transport in via proton symport rosuvastatin-glucuronide, periplasmatic | proton [periplasm] + rosuvastatin-glucuronide [periplasm] → proton [cytosol] + rosuvastatin-glucuronide [cytosol] | several | - | - | -
beta-glucuronidase reaction product export rosuvastatin, periplasmatic | rosuvastatin [cytosol] → rosuvastatin [periplasm] | several | - | - | -
rosuvastatin diffusion extracellular to periplasm | rosuvastatin [extracellular space] ⇌ rosuvastatin [periplasm] | several | - | - | -
R-6-Hydroxywarfarin Glucuronate diffusion extracellular to periplasm | R-6-Hydroxywarfarin Glucuronate [extracellular space] ⇌ R-6-Hydroxywarfarin Glucuronate [periplasm] | several | - | - | -
Glucuronate transport in via proton symport R-6-Hydroxywarfarin Glucuronate, periplasmatic | R-6-Hydroxywarfarin Glucuronate [periplasm] + proton [periplasm] → R-6-Hydroxywarfarin Glucuronate [cytosol] + proton [cytosol] | several | - | - | -
beta-glucuronidase reaction product export R-6-Hydroxywarfarin, periplasmatic | R-6-Hydroxywarfarin [cytosol] → R-6-Hydroxywarfarin [periplasm] | several | - | - | -
R-6-Hydroxywarfarin diffusion extracellular to periplasm | R-6-Hydroxywarfarin [extracellular space] ⇌ R-6-Hydroxywarfarin [periplasm] | several | - | - | -
R-7-Hydroxy Warfarin Glucuronate diffusion extracellular to periplasm | R-7-Hydroxy Warfarin Glucuronate [extracellular space] ⇌ R-7-Hydroxy Warfarin Glucuronate [periplasm] | several | - | - | -
Glucuronate transport in via proton symport R-7-Hydroxy Warfarin Glucuronate, periplasmatic | R-7-Hydroxy Warfarin Glucuronate [periplasm] + proton [periplasm] → R-7-Hydroxy Warfarin Glucuronate [cytosol] + proton [cytosol] | several | - | - | -
beta-glucuronidase reaction product export R-7-Hydroxywarfarin, periplasmatic | R-7-Hydroxywarfarin [cytosol] → R-7-Hydroxywarfarin [periplasm] | several | - | - | -
R-7-Hydroxywarfarin diffusion extracellular to periplasm | R-7-Hydroxywarfarin [extracellular space] ⇌ R-7-Hydroxywarfarin [periplasm] | several | - | - | -
R-8-Hydroxywarfarin Glucuronate diffusion extracellular to periplasm | R-8-Hydroxywarfarin Glucuronate [extracellular space] ⇌ R-8-Hydroxywarfarin Glucuronate [periplasm] | several | - | - | -
Glucuronate transport in via proton symport R-8-Hydroxywarfarin Glucuronate, periplasmatic | R-8-Hydroxywarfarin Glucuronate [periplasm] + proton [periplasm] → R-8-Hydroxywarfarin Glucuronate [cytosol] + proton [cytosol] | several | - | - | -
beta-glucuronidase reaction product export R-8-Hydroxywarfarin, periplasmatic | R-8-Hydroxywarfarin [cytosol] → R-8-Hydroxywarfarin [periplasm] | several | - | - | -
R-8-Hydroxywarfarin diffusion extracellular to periplasm | R-8-Hydroxywarfarin [extracellular space] ⇌ R-8-Hydroxywarfarin [periplasm] | several | - | - | -
Salicin diffusion extracellular to periplasm | Salicin [extracellular space] ⇌ Salicin [periplasm] | several | - | - | -
salicin transport via PEP:Pyr PTS, periplasmatic | Phosphoenolpyruvate [cytosol] + Salicin [periplasm] → Pyruvate [cytosol] + Salicin 6-phosphate [cytosol] | several | - | - | -
D-glucitol diffusion extracellular to periplasm | D-glucitol [extracellular space] ⇌ D-glucitol [periplasm] | several | - | - | -
D sorbitol transport via PEPPyr PTS, periplasmatic | Phosphoenolpyruvate [cytosol] + D-glucitol [periplasm] → Pyruvate [cytosol] + D-Sorbitol 6-phosphate [cytosol] | several | - | - | -
beta-glucuronidase reaction product export Sb-611855 (Intermediate Of M3), periplasmatic | Sb-611855 (Intermediate Of M3) [cytosol] → Sb-611855 (Intermediate Of M3) [periplasm] | several | - | - | -
Sb-611855 (Intermediate Of M3) diffusion extracellular to periplasm | Sb-611855 (Intermediate Of M3) [extracellular space] ⇌ Sb-611855 (Intermediate Of M3) [periplasm] | several | - | - | -
beta-glucuronidase reaction product export Sb_Y (Intermediate Of M4), periplasmatic | Sb_Y (Intermediate Of M4) [cytosol] → Sb_Y (Intermediate Of M4) [periplasm] | several | - | - | -
Sb_Y (Intermediate Of M4) diffusion extracellular to periplasm | Sb_Y (Intermediate Of M4) [extracellular space] ⇌ Sb_Y (Intermediate Of M4) [periplasm] | several | - | - | -

Subsystem: Transport, periplasmatic